One subsystem of Bifidobacterium_adolescentis (ChildrenGutMicrobialGEMs), a genome-scale metabolic model of Bifidobacterium adolescentis: 22 reactions.

1. Fe(II):oxygen oxidoreductase, EC 1.16.3.1
   4 H+ + O2 + 4 Fe2+ => 2 H2O + 4 fe3  (cytosol)
   Genes: unknown gene
   KEGG R00078

2. ATP:cobinamide Cobeta-adenosyltransferase, EC 2.5.1.17
   ATP + Cobinamide => Triphosphate + Adenosyl cobinamide  (cytosol)
   Genes: unknown gene
   KEGG R07268

3. rxn04413, EC 2.7.1.156
   GTP + Adenosyl cobinamide => H+ + GDP + Adenosyl cobinamide phosphate  (cytosol)
   Genes: unknown gene
   KEGG R06558

4. Adenosyl cobinamide phosphate guanyltransferase, EC 2.7.7.62
   H+ + GTP + Adenosyl cobinamide phosphate => PPi + Adenosylcobinamide-GDP  (cytosol)
   Genes: unknown gene
   KEGG R05222

5. Adenosylcobalamin 5'-phosphate synthase, EC 2.7.8.26
   Adenosylcobinamide-GDP + alpha-Ribazole => GMP + Calomide  (cytosol)
   Genes: unknown gene
   KEGG R05223

6. Nicotinate-nucleotide:dimethylbenzimidazole, EC 2.4.2.21
   Nicotinate ribonucleotide + Dimethylbenzimidazole => H+ + Niacin + alpha-Ribazole 5'-phosphate  (cytosol)
   Genes: unknown gene
   KEGG R04148

7. alpha-ribazole 5-phosphate phosphatase, EC 3.1.3.73
   H2O + alpha-Ribazole 5'-phosphate => H+ + Phosphate + alpha-Ribazole  (cytosol)
   Genes: unknown gene
   KEGG R04594

8. 5-Aminolevulinate hydro-lyase(adding 5-aminolevulinate and, EC 4.2.1.24
   2 5-Aminolevulinate => H+ + 2 H2O + Porphobilinogen  (cytosol)
   KEGG R00036

9. Porphobilinogen ammonia-lyase (polymerizing), EC 2.5.1.61
   H2O + 4 Porphobilinogen => 4 NH3 + Hydroxymethylbilane  (cytosol)
   Genes: unknown gene
   KEGG R00084

10. Hydroxymethylbilane hydro-lyase(cyclizing), EC 4.2.1.75
   Hydroxymethylbilane => H2O + UroporphyrinogenIII  (cytosol)
   Genes: unknown gene
   KEGG R03165

11. Uroporphyrinogen-III carboxy-lyase, EC 4.1.1.37
   4 H+ + UroporphyrinogenIII => 4 CO2 + CoproporphyrinogenIII  (cytosol)
   Genes: unknown gene
   KEGG R03197

12. Coproporphyrinogen:oxygen oxidoreductase(decarboxylating), EC 1.3.3.3
   2 H+ + O2 + CoproporphyrinogenIII <=> 2 CO2 + 2 H2O + ProtoporphyrinogenIX  (cytosol)
   KEGG R03220

13. Protoporphyrinogen-IX:oxygen oxidoreductase, EC 1.3.3.4
   3 O2 + 2 ProtoporphyrinogenIX => 6 H2O + 2 Protoporphyrin  (cytosol)
   Genes: unknown gene
   KEGG R03222

14. Protoporphyrin ferro-lyase, EC 4.99.1.1
   Fe2+ + Protoporphyrin => 2 H+ + Heme  (cytosol)
   Genes: unknown gene
   KEGG R00310

15. S-Adenosyl-L-methionine:uroporphyrin-III C-methyltransferase, EC 2.1.1.107
   2 S-Adenosyl-L-methionine + UroporphyrinogenIII => 2 H+ + 2 S-Adenosyl-homocysteine + Precorrin 2  (cytosol)
   Genes: unknown gene
   KEGG R03194

16. S-Adenosyl-L-methionine:uroporphyrin-III C-methyltransferase, EC 1.3.1.76
   NAD + Precorrin 2 => H+ + NADH + Sirohydrochlorin  (cytosol)
   Genes: unknown gene
   KEGG R03947

17. S-Adenosyl-L-methionine:uroporphyrin-III C-methyltransferase, EC 4.99.1.4
   Fe2+ + Sirohydrochlorin => 2 H+ + Siroheme  (cytosol)
   Genes: unknown gene
   KEGG R02864

18. L-Glutamate:tRNA(Glu) ligase (AMP-forming), EC 6.1.1.17
   H+ + ATP + L-Glutamate + tRNA-Glu => PPi + AMP + L-Glutamyl-tRNA-Glu  (cytosol)
   KEGG R05578

19. L-glutamate-semialdehyde: NADP+, EC 1.2.1.70
   H+ + NADPH + L-Glutamyl-tRNA-Glu => NADP + tRNA-Glu + L-Glutamate1-semialdehyde  (cytosol)
   Genes: unknown gene
   KEGG R04109

20. (S)-4-Amino-5-oxopentanoate 4,5-aminomutase, EC 5.4.3.8
   L-Glutamate1-semialdehyde => 5-Aminolevulinate  (cytosol)
   Genes: unknown gene
   KEGG R02272

21. rxn04160, EC 1.18.-.-
   ADP + Phosphate + Chlorophyllide => ATP + Protochlorophyllide  (cytosol)
   Genes: unknown gene
   KEGG R06282

22. Chlorophyllide-a:NADP+ 7,8-oxidoreductase, EC 1.3.1.33
   2 H+ + NADPH + Protochlorophyllide => NADP + Chlorophyllide  (cytosol)
   Genes: unknown gene
   KEGG R03845

Subsystem: Porphyrin and chlorophyll metabolism